Tepidimicrobiaceae_MAG_01_testmultiplegenomes (TheMEMOLab/SalmonMicrobialGenomeAtlas_SMGA): Purine metabolism
Organism: an organism or community that the file does not name
54 reactions and 30 genes.
The model file names no subsystems; reactions are grouped by the subsystem or pathway that their identifiers have in BiGG, VMH, KEGG or MetaCyc, so a group may be only a fragment of its pathway.

1. ATP diphosphohydrolase diphosphate forming (R_rxn00063), EC 3.6.1.8
   ATP + H2O → 2 H+ + Diphosphate + AMP  (cytosol)
   Genes: Tepidimicrobiaceae_MAG_01__testmultiplegenomes.RAST.CDS.1312

2. ATP diphosphate lyase cyclizing 3 5 cyclic AMP forming (R_rxn00065), EC 4.6.1.1
   ATP → H+ + Diphosphate + CAMP  (cytosol)
   Genes: Tepidimicrobiaceae_MAG_01__testmultiplegenomes.RAST.CDS.1236

3. ATP AMP phosphotransferase (R_rxn00097), EC 2.7.4.3
   ATP + H+ + AMP ⇌ 2 ADP  (cytosol)
   Genes: Tepidimicrobiaceae_MAG_01__testmultiplegenomes.RAST.CDS.938

4. Adenosine 5 monophosphate phosphohydrolase (R_rxn00132), EC 3.1.3.5
   H2O + AMP → Phosphate + Adenosine  (cytosol)
   Genes: Tepidimicrobiaceae_MAG_01__testmultiplegenomes.RAST.CDS.1743

5. Adenosine ribohydrolase (R_rxn00927), EC 3.2.2.1, 3.2.2.7, 3.2.2.8
   H2O + Adenosine ⇌ Adenine + D-Ribose  (cytosol)
   Genes: Tepidimicrobiaceae_MAG_01__testmultiplegenomes.RAST.CDS.1059

6. AMP diphosphate phospho D ribosyltransferase (R_rxn00139), EC 2.4.2.7, 2.4.2.8
   5-Phospho-alpha-D-ribose 1-diphosphate + Adenine → H+ + Diphosphate + AMP  (cytosol)
   Genes: Tepidimicrobiaceae_MAG_01__testmultiplegenomes.RAST.CDS.315

7. Adenine aminohydrolase (R_rxn00926), EC 3.5.4.2
   H2O + H+ + Adenine → Ammonium + Hypoxanthine  (cytosol)
   Genes: Tepidimicrobiaceae_MAG_01__testmultiplegenomes.RAST.CDS.1493

8. IMP diphosphate phospho D ribosyltransferase (R_rxn00836), EC 2.4.2.8
   5-Phospho-alpha-D-ribose 1-diphosphate + Hypoxanthine → H+ + Diphosphate + IMP  (cytosol)
   Genes: Tepidimicrobiaceae_MAG_01__testmultiplegenomes.RAST.CDS.1301 or Tepidimicrobiaceae_MAG_01__testmultiplegenomes.RAST.CDS.1669

9. Inosine 5 monophosphate phosphohydrolase (R_rxn00831), EC 3.1.3.5, 3.1.3.99
   H2O + IMP → Phosphate + Inosine  (cytosol)
   Genes: Tepidimicrobiaceae_MAG_01__testmultiplegenomes.RAST.CDS.1743

10. Inosine ribohydrolase (R_rxn01299), EC 3.2.2.1, 3.2.2.2, 3.2.2.8
   H2O + Inosine ⇌ D-Ribose + Hypoxanthine  (cytosol)
   Genes: Tepidimicrobiaceae_MAG_01__testmultiplegenomes.RAST.CDS.1059

11. inosine phosphate alpha D ribosyltransferase (R_rxn01358), EC 2.4.2.1, 2.4.2.15
   Phosphate + Inosine ⇌ Hypoxanthine + Alpha-D-Ribose 1-phosphate  (cytosol)
   Genes: Tepidimicrobiaceae_MAG_01__testmultiplegenomes.RAST.CDS.1180 or Tepidimicrobiaceae_MAG_01__testmultiplegenomes.RAST.CDS.1053

12. Deoxyinosine orthophosphate ribosyltransferase (R_rxn01985), EC 2.4.2.1, 2.4.2.4
   Phosphate + Deoxyinosine ⇌ Hypoxanthine + 2-Deoxy-D-ribose 1-phosphate  (cytosol)
   Genes: Tepidimicrobiaceae_MAG_01__testmultiplegenomes.RAST.CDS.1180 or Tepidimicrobiaceae_MAG_01__testmultiplegenomes.RAST.CDS.1053

13. Deoxyguanosine orthophosphate ribosyltransferase (R_rxn01446), EC 2.4.2.1, 2.4.2.4
   Phosphate + Deoxyguanosine ⇌ Guanine + 2-Deoxy-D-ribose 1-phosphate  (cytosol)
   Genes: Tepidimicrobiaceae_MAG_01__testmultiplegenomes.RAST.CDS.1053 or Tepidimicrobiaceae_MAG_01__testmultiplegenomes.RAST.CDS.1180

14. Deoxyadenosine orthophosphate ribosyltransferase (R_rxn01859), EC 2.4.2.1
   Phosphate + Deoxyadenosine ⇌ Adenine + 2-Deoxy-D-ribose 1-phosphate  (cytosol)
   Genes: Tepidimicrobiaceae_MAG_01__testmultiplegenomes.RAST.CDS.1180 or Tepidimicrobiaceae_MAG_01__testmultiplegenomes.RAST.CDS.1053

15. Adenosine phosphate alpha D ribosyltransferase (R_rxn01138), EC 2.4.2.1
   Phosphate + Adenosine ⇌ Adenine + Alpha-D-Ribose 1-phosphate  (cytosol)
   Genes: Tepidimicrobiaceae_MAG_01__testmultiplegenomes.RAST.CDS.1180 or Tepidimicrobiaceae_MAG_01__testmultiplegenomes.RAST.CDS.1053

16. guanosine phosphate alpha D ribosyltransferase (R_rxn01548), EC 2.4.2.1, 2.4.2.15
   Phosphate + Guanosine ⇌ Guanine + Alpha-D-Ribose 1-phosphate  (cytosol)
   Genes: Tepidimicrobiaceae_MAG_01__testmultiplegenomes.RAST.CDS.1053 or Tepidimicrobiaceae_MAG_01__testmultiplegenomes.RAST.CDS.1180

17. GMP diphosphate 5 phospho alpha D ribosyltransferase (R_rxn00915), EC 2.4.2.22, 2.4.2.7, 2.4.2.8
   5-Phospho-alpha-D-ribose 1-diphosphate + Guanine → H+ + Diphosphate + GMP  (cytosol)
   Genes: Tepidimicrobiaceae_MAG_01__testmultiplegenomes.RAST.CDS.1301 or Tepidimicrobiaceae_MAG_01__testmultiplegenomes.RAST.CDS.1669

18. Guanosine 5 monophosphate phosphohydrolase (R_rxn00913), EC 3.1.3.5
   H2O + GMP → Phosphate + Guanosine  (cytosol)
   Genes: Tepidimicrobiaceae_MAG_01__testmultiplegenomes.RAST.CDS.1743

19. Guanine aminohydrolase (R_rxn01225), EC 3.5.4.3
   H2O + H+ + Guanine → Ammonium + Xanthine  (cytosol)
   Genes: Tepidimicrobiaceae_MAG_01__testmultiplegenomes.RAST.CDS.708

20. Xanthosine orthophosphate ribosyltransferase (R_rxn01649), EC 2.4.2.-, 2.4.2.1
   Phosphate + Xanthosine ⇌ Alpha-D-Ribose 1-phosphate + Xanthine  (cytosol)
   Genes: Tepidimicrobiaceae_MAG_01__testmultiplegenomes.RAST.CDS.1180 or Tepidimicrobiaceae_MAG_01__testmultiplegenomes.RAST.CDS.1053

21. IMP 1 2 hydrolase decyclizing (R_rxn00832), EC 2.1.2.3, 3.5.4.10
   H2O + IMP ⇌ 5-Formamido-1-(5-phospho-D-ribosyl)imidazole-4-carboxamide  (cytosol)
   Genes: Tepidimicrobiaceae_MAG_01__testmultiplegenomes.RAST.CDS.337

22. 10 Formyltetrahydrofolate 5 phosphoribosyl 5 amino 4 imidazolecarboxamide formyltransferase (R_rxn03137), EC 2.1.2.3
   10-Formyltetrahydrofolate + 5-Amino-1-(5-Phospho-D-ribosyl)imidazole-4-carboxamide ⇌ 5,6,7,8-Tetrahydrofolate + 5-Formamido-1-(5-phospho-D-ribosyl)imidazole-4-carboxamide  (cytosol)
   Genes: Tepidimicrobiaceae_MAG_01__testmultiplegenomes.RAST.CDS.337

23. 10 Formyltetrahydrofolate 5 phosphoribosylglycinamide formyltransferase (R_rxn03004), EC 2.1.2.2
   10-Formyltetrahydrofolate + N1-(5-Phospho-D-ribosyl)glycinamide ⇌ H+ + 5,6,7,8-Tetrahydrofolate + N2-Formyl-N1-(5-phospho-D-ribosyl)glycinamide  (cytosol)
   Genes: Tepidimicrobiaceae_MAG_01__testmultiplegenomes.RAST.CDS.338

24. 5 Phosphoribosylformylglycinamide L glutamine amido ligase ADP forming (R_rxn03084), EC 6.3.5.3
   ATP + H2O + L-Glutamine + N2-Formyl-N1-(5-phospho-D-ribosyl)glycinamide → H+ + ADP + Phosphate + L-Glutamate + 2-(Formamido)-N1-(5-phospho-D-ribosyl)acetamidine  (cytosol)
   Genes: Tepidimicrobiaceae_MAG_01__testmultiplegenomes.RAST.CDS.342 and Tepidimicrobiaceae_MAG_01__testmultiplegenomes.RAST.CDS.342

25. 2 Formamido N1 5 phosphoribosylacetamidine cyclo ligase ADP forming (R_rxn02937), EC 6.3.3.1
   ATP + 2-(Formamido)-N1-(5-phospho-D-ribosyl)acetamidine → H+ + ADP + Phosphate + 5-amino-1-(5-phospho-D-ribosyl)imidazole  (cytosol)
   Genes: Tepidimicrobiaceae_MAG_01__testmultiplegenomes.RAST.CDS.339

26. IMP NAD plus oxidoreductase (R_rxn00834), EC 1.1.1.205
   H2O + NAD+ + IMP ⇌ H+ + NADH + Xanthosine 5'-phosphate  (cytosol)
   Genes: Tepidimicrobiaceae_MAG_01__testmultiplegenomes.RAST.CDS.348

27. Xanthosine 5 phosphate L glutamine amido ligase AMP forming (R_rxn00917), EC 6.3.5.2
   ATP + H2O + L-Glutamine + Xanthosine 5'-phosphate → 3 H+ + Diphosphate + AMP + L-Glutamate + GMP  (cytosol)
   Genes: Tepidimicrobiaceae_MAG_01__testmultiplegenomes.RAST.CDS.347 or Tepidimicrobiaceae_MAG_01__testmultiplegenomes.RAST.CDS.347

28. Xanthosine 5 phosphate phosphohydrolase (R_rxn01961), EC 3.1.3.5
   H2O + Xanthosine 5'-phosphate → Phosphate + Xanthosine  (cytosol)
   Genes: Tepidimicrobiaceae_MAG_01__testmultiplegenomes.RAST.CDS.1743

29. P1 P4 bis5 adenosyl tetraphosphate adenylohydrolase (R_rxn00133), EC 3.6.1.17, 3.6.1.61
   H2O + P1,P4-Bis(5'-adenosyl) tetraphosphate ⇌ ATP + H+ + AMP  (cytosol)
   Genes: Tepidimicrobiaceae_MAG_01__testmultiplegenomes.RAST.CDS.1573

30. GTP phosphohydrolase (R_rxn00241), EC 3.6.1.15, 3.6.1.5, 3.6.5.1
   H2O + GTP → H+ + Phosphate + GDP  (cytosol)
   Genes: Tepidimicrobiaceae_MAG_01__testmultiplegenomes.RAST.CDS.838

31. guanosine 3 5 bisdiphosphate 3 diphosphohydrolase (R_rxn00242), EC 3.1.7.2
   H2O + Guanosine 3',5'-bis(diphosphate) → Diphosphate + GDP  (cytosol)
   Genes: Tepidimicrobiaceae_MAG_01__testmultiplegenomes.RAST.CDS.1716

32. GTP diphosphohydrolase diphosphate forming (R_rxn00301), EC 3.6.1.19, 3.6.1.8
   H2O + GTP → 2 H+ + Diphosphate + GMP  (cytosol)
   Genes: Tepidimicrobiaceae_MAG_01__testmultiplegenomes.RAST.CDS.1312

33. ATP GTP 3 diphosphotransferase (R_rxn00303), EC 2.7.6.5
   ATP + GTP → 2 H+ + AMP + Guanosine 3'-diphosphate 5'-triphosphate  (cytosol)
   Genes: Tepidimicrobiaceae_MAG_01__testmultiplegenomes.RAST.CDS.1716

34. GTP pyruvate 2 O phosphotransferase (R_rxn00304), EC 2.7.1.40
   Pyruvate + GTP → H+ + Phosphoenolpyruvate + GDP  (cytosol)
   Genes: Tepidimicrobiaceae_MAG_01__testmultiplegenomes.RAST.CDS.1565

35. dATP pyruvate 2 O phosphotransferase (R_rxn00840), EC 2.7.1.40
   Pyruvate + DATP ⇌ H+ + Phosphoenolpyruvate + DADP  (cytosol)
   Genes: Tepidimicrobiaceae_MAG_01__testmultiplegenomes.RAST.CDS.1565

36. ATP dAMP phosphotransferase (R_rxn01127), EC 2.7.4.11, 2.7.4.3
   ATP + H+ + DAMP ⇌ ADP + DADP  (cytosol)
   Genes: Tepidimicrobiaceae_MAG_01__testmultiplegenomes.RAST.CDS.938

37. dGTP pyruvate 2 O phosphotransferase (R_rxn01354), EC 2.7.1.40
   Pyruvate + DGTP ⇌ H+ + Phosphoenolpyruvate + DGDP  (cytosol)
   Genes: Tepidimicrobiaceae_MAG_01__testmultiplegenomes.RAST.CDS.1565

38. Inosine 5 triphosphate pyrophosphohydrolase (R_rxn00514), EC 3.6.1.-, 3.6.1.19, 3.6.1.8
   H2O + ITP → 2 H+ + Diphosphate + IMP  (cytosol)
   Genes: Tepidimicrobiaceae_MAG_01__testmultiplegenomes.RAST.CDS.1259

39. ADP ribose ribophosphohydrolase (R_rxn00775), EC 3.6.1.-, 3.6.1.13, 3.6.1.21
   H2O + ADPribose → 2 H+ + AMP + Alpha-D-Ribose 5-phosphate  (cytosol)
   Genes: Tepidimicrobiaceae_MAG_01__testmultiplegenomes.RAST.CDS.1450

40. 2 Deoxyadenosine 5 monophosphate phosphohydrolase (R_rxn01507), EC 3.1.3.5
   H2O + DAMP → Phosphate + Deoxyadenosine  (cytosol)
   Genes: Tepidimicrobiaceae_MAG_01__testmultiplegenomes.RAST.CDS.1743

41. XTP pyrophosphohydrolase (R_rxn01962), EC 3.6.1.-, 3.6.1.19, 3.6.1.66
   H2O + XTP → 2 H+ + Diphosphate + Xanthosine 5'-phosphate  (cytosol)
   Genes: Tepidimicrobiaceae_MAG_01__testmultiplegenomes.RAST.CDS.1259

42. 2 Deoxyinosine 5 triphosphate pyrophosphohydrolase (R_rxn02518), EC 3.6.1.-, 3.6.1.19
   H2O + DITP(4-) → 2 H+ + Diphosphate + DIMP C10H12N4O7P  (cytosol)
   Genes: Tepidimicrobiaceae_MAG_01__testmultiplegenomes.RAST.CDS.1259

43. 1 5 Phosphoribosyl 5 amino 4 imidazolecarboxamide pyrophosphate phosphoribosyltransferase (R_rxn03039), EC 2.4.2.7
   H+ + Diphosphate + 5-Amino-1-(5-Phospho-D-ribosyl)imidazole-4-carboxamide ⇌ 5-Phospho-alpha-D-ribose 1-diphosphate + 5a4icamide  (cytosol)
   Genes: Tepidimicrobiaceae_MAG_01__testmultiplegenomes.RAST.CDS.315

44. 5 phosphoribosylamine diphosphate phospho alpha D ribosyltransferase glutamate amidating (R_rxn00790), EC 2.4.2.14
   H2O + L-Glutamine + 5-Phospho-alpha-D-ribose 1-diphosphate → H+ + Diphosphate + L-Glutamate + 5-Phospho-beta-D-ribosylamine  (cytosol)
   Genes: Tepidimicrobiaceae_MAG_01__testmultiplegenomes.RAST.CDS.340

45. 5 Phospho D ribosylamine glycine ligase ADP forming (R_rxn02895), EC 6.3.4.13
   ATP + Glycine + 5-Phospho-beta-D-ribosylamine → H+ + ADP + Phosphate + N1-(5-Phospho-D-ribosyl)glycinamide  (cytosol)
   Genes: Tepidimicrobiaceae_MAG_01__testmultiplegenomes.RAST.CDS.925

46. R06605 (R_rxn04457)
   5hxudidzcba → CO2 + alltn_R  (cytosol)
   Genes: unknown gene

47. 5 carboxyamino 1 5 phospho D ribosylimidazole carboxymutase (R_rxn05115), EC 5.4.99.18
   5-phosphoribosyl-5-carboxyaminoimidazole ⇌ 5-amino-1-(5-phospho-D-ribosyl)imidazole-4-carboxylate  (cytosol)
   Genes: Tepidimicrobiaceae_MAG_01__testmultiplegenomes.RAST.CDS.341

48. 2 Deoxyadenosine 5 triphosphate oxydized thioredoxin 2 oxidoreductase (R_rxn05232), EC 1.17.4.2
   ATP + Reduced thioredoxin → H2O + DATP + Oxidized thioredoxin  (cytosol)
   Genes: Tepidimicrobiaceae_MAG_01__testmultiplegenomes.RAST.CDS.896

49. 2 Deoxyguanosine 5 diphosphate oxidized thioredoxin 2 oxidoreductase (R_rxn05233), EC 1.17.4.1
   GDP + Reduced thioredoxin → H2O + DGDP + Oxidized thioredoxin  (cytosol)
   Genes: Tepidimicrobiaceae_MAG_01__testmultiplegenomes.RAST.CDS.501

50. 2 Deoxyguanosine 5 triphosphate oxydized thioredoxin 2 oxidoreductase (R_rxn05234), EC 1.17.4.2
   GTP + Reduced thioredoxin → H2O + DGTP + Oxidized thioredoxin  (cytosol)
   Genes: Tepidimicrobiaceae_MAG_01__testmultiplegenomes.RAST.CDS.896

51. 2 Deoxyguanosine 5 triphosphate diphosphohydrolase (R_rxn01351), EC 3.6.1.-, 3.6.1.19
   H2O + DGTP → 2 H+ + Diphosphate + DGMP  (cytosol)
   Genes: Tepidimicrobiaceae_MAG_01__testmultiplegenomes.RAST.CDS.1312

52. 2 Deoxyguanosine 5 monophosphate phosphohydrolase (R_rxn01445), EC 3.1.3.5
   H2O + DGMP → Phosphate + Deoxyguanosine  (cytosol)
   Genes: Tepidimicrobiaceae_MAG_01__testmultiplegenomes.RAST.CDS.1743

53. dGTP triphosphohydrolase (R_rxn01352), EC 3.1.5.1
   Inorganic triphosphate + Deoxyguanosine → H2O + DGTP  (cytosol)
   Genes: unknown gene

54. S plus Allantoin amidohydrolase (R_rxn15334), EC 3.5.2.5
   H2O + (S)-(+)-allantoin → H+ + Allantoate  (cytosol)
   Genes: Tepidimicrobiaceae_MAG_01__testmultiplegenomes.RAST.CDS.232

Genes: Tepidimicrobiaceae_MAG_01__testmultiplegenomes.RAST.CDS.1312, Tepidimicrobiaceae_MAG_01__testmultiplegenomes.RAST.CDS.1236, Tepidimicrobiaceae_MAG_01__testmultiplegenomes.RAST.CDS.938, Tepidimicrobiaceae_MAG_01__testmultiplegenomes.RAST.CDS.1743, Tepidimicrobiaceae_MAG_01__testmultiplegenomes.RAST.CDS.1573, Tepidimicrobiaceae_MAG_01__testmultiplegenomes.RAST.CDS.315, Tepidimicrobiaceae_MAG_01__testmultiplegenomes.RAST.CDS.838, Tepidimicrobiaceae_MAG_01__testmultiplegenomes.RAST.CDS.1716, Tepidimicrobiaceae_MAG_01__testmultiplegenomes.RAST.CDS.1565, Tepidimicrobiaceae_MAG_01__testmultiplegenomes.RAST.CDS.1259, Tepidimicrobiaceae_MAG_01__testmultiplegenomes.RAST.CDS.1450, Tepidimicrobiaceae_MAG_01__testmultiplegenomes.RAST.CDS.340, Tepidimicrobiaceae_MAG_01__testmultiplegenomes.RAST.CDS.337, Tepidimicrobiaceae_MAG_01__testmultiplegenomes.RAST.CDS.348, Tepidimicrobiaceae_MAG_01__testmultiplegenomes.RAST.CDS.1301, Tepidimicrobiaceae_MAG_01__testmultiplegenomes.RAST.CDS.1669, Tepidimicrobiaceae_MAG_01__testmultiplegenomes.RAST.CDS.347, Tepidimicrobiaceae_MAG_01__testmultiplegenomes.RAST.CDS.1493, Tepidimicrobiaceae_MAG_01__testmultiplegenomes.RAST.CDS.1059, Tepidimicrobiaceae_MAG_01__testmultiplegenomes.RAST.CDS.1180, Tepidimicrobiaceae_MAG_01__testmultiplegenomes.RAST.CDS.1053, Tepidimicrobiaceae_MAG_01__testmultiplegenomes.RAST.CDS.708, Tepidimicrobiaceae_MAG_01__testmultiplegenomes.RAST.CDS.925, Tepidimicrobiaceae_MAG_01__testmultiplegenomes.RAST.CDS.339, Tepidimicrobiaceae_MAG_01__testmultiplegenomes.RAST.CDS.338, Tepidimicrobiaceae_MAG_01__testmultiplegenomes.RAST.CDS.342, Tepidimicrobiaceae_MAG_01__testmultiplegenomes.RAST.CDS.341, Tepidimicrobiaceae_MAG_01__testmultiplegenomes.RAST.CDS.896, Tepidimicrobiaceae_MAG_01__testmultiplegenomes.RAST.CDS.501, Tepidimicrobiaceae_MAG_01__testmultiplegenomes.RAST.CDS.232